Pyruvate metabolism in Chloroherpeton thalassium ATCC 35110
Subsystem of KBase model GCF_000020525.1, a genome-scale metabolic model of Chloroherpeton thalassium ATCC 35110. It holds 5 reactions and 5 genes.
The model file names no subsystems; reactions are grouped by the subsystem or pathway that their identifiers have in BiGG, VMH, KEGG or MetaCyc, so a group may be only a fragment of its pathway.

1. phosphate:oxaloacetate carboxy-lyase (adding phosphate;phosphoenolpyruvate-forming), EC 4.1.1.31
   Phosphate + Oxaloacetate + H+ ⇌ H2O + CO2 + Phosphoenolpyruvate  (cytosol)
   Genes: CTHA_RS04150
   KEGG R00345

2. ATP:pyruvate,phosphate phosphotransferase, EC 2.7.9.1
   ATP + Phosphate + Pyruvate ⇌ PPi + AMP + Phosphoenolpyruvate + 2 H+  (cytosol)
   Genes: CTHA_RS03585
   KEGG R00206

3. (S)-Lactate:ferricytochrome-c 2-oxidoreductase, EC 1.1.2.3
   2 Cytochrome c3+ + L-Lactate ⇌ Pyruvate + 2 H+ + 2 Cytochrome c2+  (cytosol)
   Genes: CTHA_RS12385
   KEGG R00196

4. Acetyl phosphate phosphohydrolase, EC 3.6.1.7
   H2O + Acetylphosphate → Phosphate + Acetate + H+  (cytosol)
   Genes: CTHA_RS07120
   KEGG R00317

5. (S)-Malate:NADP+ oxidoreductase(oxaloacetate-decarboxylating), EC 1.1.1.40
   NADP + L-Malate → NADPH + CO2 + Pyruvate  (cytosol)
   Genes: CTHA_RS13845
   KEGG R00216